A KEGG organism pathway
Organism: Paracoccus sp. AK26 (Prokaryotes > Bacteria > Alphaproteobacteria > Paracoccus)
Genes are placed on KEGG's reference pathway by orthology. The organism may not use every step.

[Reaction sequence 1]
1) UMP <=> UDP. ATP + UMP <=> ADP + UDP (R00158, EC 2.7.4.22). Catalysed by uridylate kinase: FIU66_08730.
2) UDP <=> UTP. ATP + UDP <=> ADP + UTP (R00156, EC 2.7.4.6). Catalysed by nucleoside-diphosphate kinase: FIU66_12785.
3) UTP => CTP. ATP + UTP + Ammonia <=> ADP + Orthophosphate + CTP (R00571, EC 6.3.4.2). Catalysed by CTP synthase: FIU66_11855. Alternatively: ATP + UTP + L-Glutamine + H2O <=> ADP + Orthophosphate + CTP + L-Glutamate (R00573, EC 6.3.4.2). Catalysed by CTP synthase: FIU66_11855.
4) CTP <=> CDP. ATP + CDP <=> ADP + CTP (R00570, EC 2.7.4.6). Catalysed by nucleoside-diphosphate kinase: FIU66_12785.

[Reaction sequence 2]
1) Pantothenate => D-4'-Phosphopantothenate. ATP + Pantothenate <=> ADP + D-4'-Phosphopantothenate (R03018, EC 2.7.1.33). Catalysed by type III pantothenate kinase: FIU66_04900.
2) D-4'-Phosphopantothenate => (R)-4'-Phosphopantothenoyl-L-cysteine. CTP + D-4'-Phosphopantothenate + L-Cysteine <=> CMP + Diphosphate + (R)-4'-Phosphopantothenoyl-L-cysteine (R04231, EC 6.3.2.5). Catalysed by phosphopantothenoylcysteine decarboxylase / phosphopantothenate---cysteine ligase: coaBC (FIU66_08070).
3) (R)-4'-Phosphopantothenoyl-L-cysteine => Pantetheine 4'-phosphate. (R)-4'-Phosphopantothenoyl-L-cysteine <=> Pantetheine 4'-phosphate + CO2 (R03269, EC 4.1.1.36). Catalysed by phosphopantothenoylcysteine decarboxylase / phosphopantothenate---cysteine ligase: coaBC.
4) Pantetheine 4'-phosphate => Dephospho-CoA. ATP + Pantetheine 4'-phosphate <=> Diphosphate + Dephospho-CoA (R03035, EC 2.7.7.3). Catalysed by pantetheine-phosphate adenylyltransferase: coaD (FIU66_03905).
5) Dephospho-CoA => CoA. ATP + Dephospho-CoA <=> ADP + CoA (R00130, EC 2.7.1.24). Catalysed by dephospho-CoA kinase: coaE (FIU66_00010).

[Reaction sequence 3]
1) GTP => (8S)-3',8-Cyclo-7,8-dihydroguanosine 5'-triphosphate. GTP + S-Adenosyl-L-methionine + Reduced acceptor <=> (8S)-3',8-Cyclo-7,8-dihydroguanosine 5'-triphosphate + 5'-Deoxyadenosine + L-Methionine + Acceptor (R09394, EC 4.1.99.22). Catalysed by GTP 3',8-cyclase: moaA (FIU66_07895).
2) (8S)-3',8-Cyclo-7,8-dihydroguanosine 5'-triphosphate => Precursor Z. (8S)-3',8-Cyclo-7,8-dihydroguanosine 5'-triphosphate + H2O <=> Precursor Z + Diphosphate (R11372, EC 4.6.1.17). Catalysed by cyclic pyranopterin monophosphate synthase: moaC (FIU66_06200).
3) Precursor Z => Molybdopterin. Precursor Z + 2 Thiocarboxy-[sulfur-carrier protein] <=> Molybdopterin + 2 Sulfur-carrier protein (R09395, EC 2.8.1.12). Catalysed by molybdopterin synthase catalytic subunit: FIU66_11525.
4) Molybdopterin => Adenylated molybdopterin. ATP + Molybdopterin <=> Diphosphate + Adenylated molybdopterin (R09726, EC 2.7.7.75). Catalysed by molybdopterin adenylyltransferase: FIU66_02730.
5) Adenylated molybdopterin => Molybdoenzyme molybdenum cofactor. Adenylated molybdopterin + Molybdate <=> Molybdoenzyme molybdenum cofactor + AMP + H2O (R09735, EC 2.10.1.1). Catalysed by molybdopterin molybdotransferase: FIU66_06195.

[Reaction sequence 4]
1) IMP => N6-(1,2-Dicarboxyethyl)-AMP. GTP + IMP + L-Aspartate <=> GDP + Orthophosphate + N6-(1,2-Dicarboxyethyl)-AMP (R01135, EC 6.3.4.4). Catalysed by adenylosuccinate synthase: FIU66_07915.
2) N6-(1,2-Dicarboxyethyl)-AMP => AMP. N6-(1,2-Dicarboxyethyl)-AMP <=> Fumarate + AMP (R01083, EC 4.3.2.2). Catalysed by adenylosuccinate lyase: FIU66_08500.
3) AMP => ADP. ATP + AMP <=> 2 ADP (R00127, EC 2.7.4.3). Catalysed by adenylate kinase: FIU66_10850.
4) ADP => ATP. ATP + NDP <=> ADP + Nucleoside triphosphate (R00331, EC 2.7.4.6). Catalysed by nucleoside-diphosphate kinase: FIU66_12785.

[Reaction sequence 5]
1) Octanoyl-[acp] => [Lipoyl-carrier protein E2]-N6-octanoyl-L-lysine. Octanoyl-[acp] + Lipoyl-carrier protein E2 <=> [Lipoyl-carrier protein E2]-N6-octanoyl-L-lysine + Acyl-carrier protein (R12427, EC 2.3.1.181). Catalysed by lipoyl(octanoyl) transferase: lipB (FIU66_10470).
2) [Lipoyl-carrier protein E2]-N6-octanoyl-L-lysine => Enzyme N6-(dihydrolipoyl)lysine. [Lipoyl-carrier protein E2]-N6-octanoyl-L-lysine + [Fe-S] cluster scaffold protein carrying a [4Fe-4S]2+ cluster + 2 S-Adenosyl-L-methionine + 2 Reduced [2Fe-2S] ferredoxin + 8 H+ <=> Enzyme N6-(dihydrolipoyl)lysine + [Fe-S] cluster scaffold protein + 2 Hydrogen sulfide + 4 Fe2+ + 2 L-Methionine + 2 5'-Deoxyadenosine + 2 Oxidized [2Fe-2S] ferredoxin (R12423, EC 2.8.1.8). Catalysed by lipoyl synthase: lipA (FIU66_04790).
3) From the substrate of step 1: Octanoyl-[acp] => [Glycine cleavage system H]-N6-octanoyl-L-lysine. Octanoyl-[acp] + Glycine cleavage system H <=> [Glycine cleavage system H]-N6-octanoyl-L-lysine + Acyl-carrier protein (R12428, EC 2.3.1.181). Catalysed by lipoyl(octanoyl) transferase: lipB.
4) [Glycine cleavage system H]-N6-octanoyl-L-lysine => Dihydrolipoylprotein. [Glycine cleavage system H]-N6-octanoyl-L-lysine + [Fe-S] cluster scaffold protein carrying a [4Fe-4S]2+ cluster + 2 S-Adenosyl-L-methionine + 2 Reduced [2Fe-2S] ferredoxin + 8 H+ <=> Dihydrolipoylprotein + [Fe-S] cluster scaffold protein + 2 Hydrogen sulfide + 4 Fe2+ + 2 L-Methionine + 2 5'-Deoxyadenosine + 2 Oxidized [2Fe-2S] ferredoxin (R12424, EC 2.8.1.8). Catalysed by lipoyl synthase: lipA.

[Reaction sequence 6]
1) L-Glutamate => gamma-L-Glutamyl-L-cysteine. ATP + L-Glutamate + L-Cysteine <=> ADP + Orthophosphate + gamma-L-Glutamyl-L-cysteine (R00894, EC 6.3.2.2). Catalysed by glutamate---cysteine ligase: FIU66_11515.
2) gamma-L-Glutamyl-L-cysteine => Glutathione. ATP + gamma-L-Glutamyl-L-cysteine + Glycine <=> ADP + Orthophosphate + Glutathione (R00497, EC 6.3.2.3). Catalysed by glutathione synthase: gshB (FIU66_09070).

[Reaction sequence 7 (genes listed for only part of it)]
1) L-Glutamate => L-Glutamyl-tRNA(Glu). tRNA(Glu) + L-Glutamate + ATP <=> L-Glutamyl-tRNA(Glu) + Diphosphate + AMP (R05578, EC 6.1.1.17). Catalysed by glutamyl-tRNA synthetase: FIU66_02830, FIU66_12450.
2) L-Glutamyl-tRNA(Glu) => (S)-4-Amino-5-oxopentanoate. Reaction R04109. No gene is listed for this step.
3) (S)-4-Amino-5-oxopentanoate => 5-Aminolevulinate. Reaction R02272. No gene is listed for this step.
4) 5-Aminolevulinate => Porphobilinogen. 2 5-Aminolevulinate <=> Porphobilinogen + 2 H2O (R00036, EC 4.2.1.24). Catalysed by porphobilinogen synthase: hemB (FIU66_05740).
5) Porphobilinogen => Hydroxymethylbilane. 4 Porphobilinogen + H2O <=> Hydroxymethylbilane + 4 Ammonia (R00084, EC 2.5.1.61). Catalysed by hydroxymethylbilane synthase: hemC (FIU66_06185).
6) Hydroxymethylbilane => Uroporphyrinogen III. Hydroxymethylbilane <=> Uroporphyrinogen III + H2O (R03165, EC 4.2.1.75). Catalysed by uroporphyrinogen-III synthase: FIU66_11275.
7) Uroporphyrinogen III => Coproporphyrinogen III. Uroporphyrinogen III <=> Coproporphyrinogen III + 4 CO2 (R03197, EC 4.1.1.37). Catalysed by uroporphyrinogen decarboxylase: FIU66_06180.
8) Coproporphyrinogen III => Protoporphyrinogen IX. Coproporphyrinogen III + Oxygen <=> Protoporphyrinogen IX + 2 CO2 + 2 H2O (R03220, EC 1.3.3.3). Catalysed by coproporphyrinogen III oxidase: hemF (FIU66_06170). Alternatively: Coproporphyrinogen III + 2 S-Adenosyl-L-methionine <=> Protoporphyrinogen IX + 2 CO2 + 2 L-Methionine + 2 5'-Deoxyadenosine (R06895, EC 1.3.98.3). Catalysed by oxygen-independent coproporphyrinogen III oxidase: hemN (FIU66_12720).
9) Protoporphyrinogen IX => Protoporphyrin. Protoporphyrinogen IX + 3 Acceptor <=> Protoporphyrin + 3 Reduced acceptor (R12605, EC 1.3.99.-). Catalysed by protoporphyrinogen IX oxidase: FIU66_03555, FIU66_13885, FIU66_15515.
10) Protoporphyrin => Heme. Protoporphyrin + Fe2+ <=> Heme + 2 H+ (R00310, EC 4.98.1.1). Catalysed by protoporphyrin/coproporphyrin ferrochelatase: FIU66_02660.

[Reaction sequence 8 (genes listed for only part of it)]
1) GTP => 2,5-Diamino-6-(5-phospho-D-ribosylamino)pyrimidin-4(3H)-one. GTP + 4 H2O <=> Formate + 2,5-Diamino-6-(5-phospho-D-ribosylamino)pyrimidin-4(3H)-one + 2 Orthophosphate (R00425, EC 3.5.4.25). Catalysed by GTP cyclohydrolase II: ribA (FIU66_12560); 3,4-dihydroxy 2-butanone 4-phosphate synthase / GTP cyclohydrolase II: ribB (FIU66_03990).
2) 2,5-Diamino-6-(5-phospho-D-ribosylamino)pyrimidin-4(3H)-one => 5-Amino-6-(5'-phosphoribosylamino)uracil. 2,5-Diamino-6-(5-phospho-D-ribosylamino)pyrimidin-4(3H)-one + H2O <=> 5-Amino-6-(5'-phosphoribosylamino)uracil + Ammonia (R03459, EC 3.5.4.26). Catalysed by diaminohydroxyphosphoribosylaminopyrimidine deaminase / 5-amino-6-(5-phosphoribosylamino)uracil reductase: ribD (FIU66_07520).
3) 5-Amino-6-(5'-phosphoribosylamino)uracil => 5-Amino-6-(5'-phospho-D-ribitylamino)uracil. 5-Amino-6-(5'-phospho-D-ribitylamino)uracil + NADP+ <=> 5-Amino-6-(5'-phosphoribosylamino)uracil + NADPH + H+ (R03458, EC 1.1.1.193). Catalysed by diaminohydroxyphosphoribosylaminopyrimidine deaminase / 5-amino-6-(5-phosphoribosylamino)uracil reductase: ribD.
4) 5-Amino-6-(5'-phospho-D-ribitylamino)uracil => 5-Amino-6-(1-D-ribitylamino)uracil. Reaction R07280. No gene is listed for this step.
5) New starting compound: D-Ribulose 5-phosphate => L-3,4-Dihydroxybutan-2-one 4-phosphate. D-Ribulose 5-phosphate <=> L-3,4-Dihydroxybutan-2-one 4-phosphate + Formate (R07281, EC 4.1.99.12). Catalysed by 3,4-dihydroxy 2-butanone 4-phosphate synthase / GTP cyclohydrolase II: ribB.
6) 5-Amino-6-(1-D-ribitylamino)uracil + L-3,4-Dihydroxybutan-2-one 4-phosphate => 6,7-Dimethyl-8-(D-ribityl)lumazine. 5-Amino-6-(1-D-ribitylamino)uracil + L-3,4-Dihydroxybutan-2-one 4-phosphate <=> 6,7-Dimethyl-8-(D-ribityl)lumazine + 2 H2O + Orthophosphate (R04457, EC 2.5.1.78). Catalysed by 6,7-dimethyl-8-ribityllumazine synthase: FIU66_03735, FIU66_03995.
7) 6,7-Dimethyl-8-(D-ribityl)lumazine => Riboflavin. 2 6,7-Dimethyl-8-(D-ribityl)lumazine <=> Riboflavin + 5-Amino-6-(1-D-ribitylamino)uracil (R00066, EC 2.5.1.9). Catalysed by riboflavin synthase: FIU66_06990.
8) Riboflavin => FMN. ATP + Riboflavin <=> ADP + FMN (R00549, EC 2.7.1.26). Catalysed by riboflavin kinase / FMN adenylyltransferase: FIU66_09620.
9) FMN => FAD. ATP + FMN <=> Diphosphate + FAD (R00161, EC 2.7.7.2). Catalysed by riboflavin kinase / FMN adenylyltransferase: FIU66_09620.

[Reaction sequence 9 (genes listed for only part of it)]
1) Malonyl-[acyl-carrier protein] => Malonyl-[acp] methyl ester. Reaction R09543. No gene is listed for this step.
2) Malonyl-[acp] methyl ester => 3-Ketoglutaryl-[acp] methyl ester. Malonyl-[acp] methyl ester + Malonyl-[acyl-carrier protein] <=> 3-Ketoglutaryl-[acp] methyl ester + CO2 + Acyl-carrier protein (R10115, EC 2.3.1.179, 2.3.1.41). Catalysed by 3-oxoacyl-[acyl-carrier-protein] synthase I: fabB (FIU66_09080); 3-oxoacyl-[acyl-carrier-protein] synthase II: fabF (FIU66_05345).
3) 3-Ketoglutaryl-[acp] methyl ester => 3-Hydroxyglutaryl-[acp] methyl ester. 3-Ketoglutaryl-[acp] methyl ester + NADPH + H+ <=> 3-Hydroxyglutaryl-[acp] methyl ester + NADP+ (R10116, EC 1.1.1.100). Catalysed by 3-oxoacyl-[acyl-carrier protein] reductase: fabG (FIU66_12775), FIU66_13390, FIU66_15840.
4) 3-Hydroxyglutaryl-[acp] methyl ester => Enoylglutaryl-[acp] methyl ester. 3-Hydroxyglutaryl-[acp] methyl ester <=> Enoylglutaryl-[acp] methyl ester + H2O (R10117, EC 4.2.1.59). Catalysed by 3-hydroxyacyl-[acyl-carrier-protein] dehydratase: fabZ (FIU66_04115).
5) Enoylglutaryl-[acp] methyl ester => Glutaryl-[acp] methyl ester. Enoylglutaryl-[acp] methyl ester + NADPH + H+ <=> Glutaryl-[acp] methyl ester + NADP+ (R10118, EC 1.3.1.10). Catalysed by enoyl-[acyl-carrier protein] reductase I: fabI (FIU66_04625), FIU66_09085.
6) Glutaryl-[acp] methyl ester => 3-Ketopimeloyl-[acp] methyl ester. Glutaryl-[acp] methyl ester + Malonyl-[acyl-carrier protein] <=> 3-Ketopimeloyl-[acp] methyl ester + CO2 + Acyl-carrier protein (R10119, EC 2.3.1.179, 2.3.1.41). Catalysed by 3-oxoacyl-[acyl-carrier-protein] synthase I: fabB; 3-oxoacyl-[acyl-carrier-protein] synthase II: fabF.
7) 3-Ketopimeloyl-[acp] methyl ester => 3-Hydroxypimeloyl-[acp] methyl ester. 3-Ketopimeloyl-[acp] methyl ester + NADPH + H+ <=> 3-Hydroxypimeloyl-[acp] methyl ester + NADP+ (R10120, EC 1.1.1.100). Catalysed by 3-oxoacyl-[acyl-carrier protein] reductase: fabG, FIU66_13390, FIU66_15840.
8) 3-Hydroxypimeloyl-[acp] methyl ester => Enoylpimeloyl-[acp] methyl ester. 3-Hydroxypimeloyl-[acp] methyl ester <=> Enoylpimeloyl-[acp] methyl ester + H2O (R10121, EC 4.2.1.59). Catalysed by 3-hydroxyacyl-[acyl-carrier-protein] dehydratase: fabZ.
9) Enoylpimeloyl-[acp] methyl ester => Pimeloyl-[acyl-carrier protein] methyl ester. Enoylpimeloyl-[acp] methyl ester + NADPH + H+ <=> Pimeloyl-[acyl-carrier protein] methyl ester + NADP+ (R10122, EC 1.3.1.10). Catalysed by enoyl-[acyl-carrier protein] reductase I: fabI, FIU66_09085.
10) Pimeloyl-[acyl-carrier protein] methyl ester => Pimeloyl-[acyl-carrier protein]. Reaction R09725. No gene is listed for this step.

[Reaction sequence 10 (genes listed for only part of it)]
1) GTP => 2,5-Diamino-6-(5-phospho-D-ribosylamino)pyrimidin-4(3H)-one. Reaction R00425 (ribA, ribB), as in step 1 of reaction sequence 8.
2) 2,5-Diamino-6-(5-phospho-D-ribosylamino)pyrimidin-4(3H)-one => Dihydroneopterin phosphate. Reaction R11072. No gene is listed for this step.
3) Dihydroneopterin phosphate => 7,8-Dihydroneopterin. Reaction R04621. No gene is listed for this step.
4) 7,8-Dihydroneopterin => 6-(Hydroxymethyl)-7,8-dihydropterin. 7,8-Dihydroneopterin <=> Glycolaldehyde + 6-(Hydroxymethyl)-7,8-dihydropterin (R03504, EC 4.1.2.25). Catalysed by 7,8-dihydroneopterin aldolase/epimerase/oxygenase: FIU66_10135.
5) 6-(Hydroxymethyl)-7,8-dihydropterin => 6-Hydroxymethyl-7,8-dihydropterin diphosphate. ATP + 6-(Hydroxymethyl)-7,8-dihydropterin <=> AMP + 6-Hydroxymethyl-7,8-dihydropterin diphosphate (R03503, EC 2.7.6.3). Catalysed by 2-amino-4-hydroxy-6-hydroxymethyldihydropteridine diphosphokinase: folK (FIU66_11865).
6) From the product of step 4: 6-(Hydroxymethyl)-7,8-dihydropterin => Dihydropteroate. 6-(Hydroxymethyl)-7,8-dihydropterin + 4-Aminobenzoate <=> Dihydropteroate + H2O (R03066, EC 2.5.1.15). Catalysed by dihydropteroate synthase: folP (FIU66_10140).
7) From the product of step 5: 6-Hydroxymethyl-7,8-dihydropterin diphosphate => Dihydropteroate. 6-Hydroxymethyl-7,8-dihydropterin diphosphate + 4-Aminobenzoate <=> Diphosphate + Dihydropteroate (R03067, EC 2.5.1.15). Catalysed by dihydropteroate synthase: folP.
8) Dihydropteroate => Dihydrofolate. ATP + Dihydropteroate + L-Glutamate <=> ADP + Orthophosphate + Dihydrofolate (R02237, EC 6.3.2.12, 6.3.2.17). Catalysed by dihydrofolate synthase / folylpolyglutamate synthase: FIU66_01940.
9) Dihydrofolate <=> Tetrahydrofolate. Tetrahydrofolate + NAD+ <=> Dihydrofolate + NADH + H+ (R00936, EC 1.5.1.3). Catalysed by dihydrofolate reductase: FIU66_06105. Alternatively: Tetrahydrofolate + NADP+ <=> Dihydrofolate + NADPH + H+ (R00939, EC 1.5.1.3). Catalysed by dihydrofolate reductase: FIU66_06105.

[Reaction sequence 11]
1) L-Glutamine => Carbamoyl phosphate. 2 ATP + L-Glutamine + HCO3- + H2O <=> 2 ADP + Orthophosphate + L-Glutamate + Carbamoyl phosphate (R00575, EC 6.3.5.5). Catalysed by carbamoyl-phosphate synthase large subunit: carB (FIU66_13330); carbamoyl-phosphate synthase small subunit: carA (FIU66_10505).
2) Carbamoyl phosphate => N-Carbamoyl-L-aspartate. Carbamoyl phosphate + L-Aspartate <=> Orthophosphate + N-Carbamoyl-L-aspartate (R01397, EC 2.1.3.2). Catalysed by aspartate carbamoyltransferase catalytic subunit: FIU66_11480.
3) N-Carbamoyl-L-aspartate => (S)-Dihydroorotate. (S)-Dihydroorotate + H2O <=> N-Carbamoyl-L-aspartate (R01993, EC 3.5.2.3). Catalysed by dihydroorotase: pyrC (FIU66_08525), FIU66_11485.
4) (S)-Dihydroorotate => Orotate. (S)-Dihydroorotate + Quinone <=> Orotate + Hydroquinone (R01868, EC 1.3.5.2). Catalysed by dihydroorotate dehydrogenase: FIU66_05455.
5) Orotate + 5-Phospho-alpha-D-ribose 1-diphosphate => Orotidine 5'-phosphate. Orotidine 5'-phosphate + Diphosphate <=> Orotate + 5-Phospho-alpha-D-ribose 1-diphosphate (R01870, EC 2.4.2.10). Catalysed by orotate phosphoribosyltransferase: FIU66_08530.
6) Orotidine 5'-phosphate => UMP. Orotidine 5'-phosphate <=> UMP + CO2 (R00965, EC 4.1.1.23). Catalysed by orotidine-5'-phosphate decarboxylase: pyrF (FIU66_01455).

[Reaction sequence 12 (genes listed for only part of it)]
1) Chorismate <=> 4-Hydroxybenzoate. Reaction R01302. No gene is listed for this step.
2) 4-Hydroxybenzoate + all-trans-Polyprenyl diphosphate => 4-Hydroxy-3-polyprenylbenzoate. all-trans-Polyprenyl diphosphate + 4-Hydroxybenzoate <=> 4-Hydroxy-3-polyprenylbenzoate + Diphosphate (R05000, EC 2.5.1.39). Catalysed by 4-hydroxybenzoate polyprenyltransferase: FIU66_01345.
3) 4-Hydroxy-3-polyprenylbenzoate => 2-Polyprenylphenol. Reaction R04985. No gene is listed for this step.
4) 2-Polyprenylphenol => 2-Polyprenyl-6-hydroxyphenol. Reaction R08768. No gene is listed for this step.
5) 2-Polyprenyl-6-hydroxyphenol => 2-Polyprenyl-6-methoxyphenol. 2-Polyprenyl-6-hydroxyphenol + S-Adenosyl-L-methionine <=> 2-Polyprenyl-6-methoxyphenol + S-Adenosyl-L-homocysteine (R08769, EC 2.1.1.222). Catalysed by 2-polyprenyl-6-hydroxyphenyl methylase / 3-demethylubiquinone-9 3-methyltransferase: ubiG (FIU66_02635).
6) 2-Polyprenyl-6-methoxyphenol => 2-Methoxy-6-all-trans-polyprenyl-1,4-benzoquinol. 2-Polyprenyl-6-methoxyphenol + Oxygen <=> 2-Methoxy-6-all-trans-polyprenyl-1,4-benzoquinol + H2O (R12658, EC 1.14.13.-). Catalysed by 2-octaprenyl-6-methoxyphenol hydroxylase: FIU66_02235, FIU66_13625.
7) 2-Methoxy-6-all-trans-polyprenyl-1,4-benzoquinol => 5-Methoxy-2-methyl-3-(all-trans-polyprenyl)benzene-1,4-diol. S-Adenosyl-L-methionine + 2-Methoxy-6-all-trans-polyprenyl-1,4-benzoquinol <=> S-Adenosyl-L-homocysteine + 5-Methoxy-2-methyl-3-(all-trans-polyprenyl)benzene-1,4-diol (R09737, EC 2.1.1.201). Catalysed by demethylmenaquinone methyltransferase / 2-methoxy-6-polyprenyl-1,4-benzoquinol methylase: ubiE (FIU66_13540).
8) 5-Methoxy-2-methyl-3-(all-trans-polyprenyl)benzene-1,4-diol => 3-Demethylubiquinol. Reaction R12067. No gene is listed for this step.
9) 3-Demethylubiquinol => Ubiquinol. S-Adenosyl-L-methionine + 3-Demethylubiquinol <=> S-Adenosyl-L-homocysteine + Ubiquinol (R12657, EC 2.1.1.64). Catalysed by 2-polyprenyl-6-hydroxyphenyl methylase / 3-demethylubiquinone-9 3-methyltransferase: ubiG.

[Reaction sequence 13 (genes listed for only part of it)]
1) D-Erythrose 4-phosphate <=> 4-Phospho-D-erythronate. Reaction R01825. No gene is listed for this step.
2) 4-Phospho-D-erythronate <=> 2-Oxo-3-hydroxy-4-phosphobutanoate. Reaction R04210. No gene is listed for this step.
3) 2-Oxo-3-hydroxy-4-phosphobutanoate <=> O-Phospho-4-hydroxy-L-threonine. O-Phospho-4-hydroxy-L-threonine + 2-Oxoglutarate <=> 2-Oxo-3-hydroxy-4-phosphobutanoate + L-Glutamate (R05085, EC 2.6.1.52). Catalysed by phosphoserine aminotransferase: FIU66_00730.
4) O-Phospho-4-hydroxy-L-threonine => 2-Amino-3-oxo-4-phosphonooxybutyrate. O-Phospho-4-hydroxy-L-threonine + NAD+ <=> 2-Amino-3-oxo-4-phosphonooxybutyrate + NADH + H+ (R05681, EC 1.1.1.262). Catalysed by 4-hydroxythreonine-4-phosphate dehydrogenase: pdxA (FIU66_12905).
5) 2-Amino-3-oxo-4-phosphonooxybutyrate => 3-Amino-2-oxopropyl phosphate. 2-Amino-3-oxo-4-phosphonooxybutyrate <=> 3-Amino-2-oxopropyl phosphate + CO2 (R07406, EC 1.1.1.262). Catalysed by 4-hydroxythreonine-4-phosphate dehydrogenase: pdxA.
6) 3-Amino-2-oxopropyl phosphate => Pyridoxine phosphate. 3-Amino-2-oxopropyl phosphate + 1-Deoxy-D-xylulose 5-phosphate <=> Pyridoxine phosphate + Orthophosphate + 2 H2O (R05838, EC 2.6.99.2). Catalysed by pyridoxine 5-phosphate synthase: FIU66_02365.
7) Pyridoxine phosphate => Pyridoxal phosphate. Pyridoxine phosphate + Oxygen <=> Hydrogen peroxide + Pyridoxal phosphate (R00278, EC 1.4.3.5). Catalysed by pyridoxamine 5'-phosphate oxidase: pdxH (FIU66_04630).

[Reaction sequence 14 (genes listed for only part of it)]
1) Tetrahydrofolate => 5,10-Methylenetetrahydrofolate. 5,10-Methylenetetrahydrofolate + Glycine + H2O <=> Tetrahydrofolate + L-Serine (R00945, EC 2.1.2.1). Catalysed by glycine hydroxymethyltransferase: FIU66_07450.
2) 5,10-Methylenetetrahydrofolate <=> 5,10-Methenyltetrahydrofolate. 5,10-Methylenetetrahydrofolate + NADP+ <=> 5,10-Methenyltetrahydrofolate + NADPH (R01220, EC 1.5.1.5). Catalysed by methylenetetrahydrofolate dehydrogenase (NADP+) / methenyltetrahydrofolate cyclohydrolase: folD (FIU66_03010), folD (FIU66_16330).
3) 5,10-Methenyltetrahydrofolate <=> 10-Formyltetrahydrofolate. 5,10-Methenyltetrahydrofolate + H2O <=> 10-Formyltetrahydrofolate + H+ (R01655, EC 3.5.4.9). Catalysed by methylenetetrahydrofolate dehydrogenase (NADP+) / methenyltetrahydrofolate cyclohydrolase: folD.
4) 10-Formyltetrahydrofolate => Tetrahydrofolate. Reaction R00943. No gene is listed for this step.

[Reaction sequence 15 (genes listed for only part of it)]
1) L-Valine <=> 3-Methyl-2-oxobutanoic acid. L-Valine + 2-Oxoglutarate <=> 3-Methyl-2-oxobutanoic acid + L-Glutamate (R01214, EC 2.6.1.42). Catalysed by branched-chain amino acid aminotransferase: FIU66_11940.
2) 3-Methyl-2-oxobutanoic acid => 2-Dehydropantoate. 5,10-Methylenetetrahydrofolate + 3-Methyl-2-oxobutanoic acid + H2O <=> Tetrahydrofolate + 2-Dehydropantoate (R01226, EC 2.1.2.11). Catalysed by 3-methyl-2-oxobutanoate hydroxymethyltransferase: panB (FIU66_08125).
3) 2-Dehydropantoate => (R)-Pantoate. Reaction R02472. No gene is listed for this step.
4) New starting compound: L-Aspartate => beta-Alanine. Reaction R00489. No gene is listed for this step.
5) (R)-Pantoate + beta-Alanine => Pantothenate. ATP + (R)-Pantoate + beta-Alanine <=> AMP + Diphosphate + Pantothenate (R02473, EC 6.3.2.1). Catalysed by pantoate--beta-alanine ligase: FIU66_08120.

[Further reactions]
* Uroporphyrinogen III => Precorrin 2. 2 S-Adenosyl-L-methionine + Uroporphyrinogen III <=> 2 S-Adenosyl-L-homocysteine + Precorrin 2 (R03194, EC 2.1.1.107). Catalysed by uroporphyrin-III C-methyltransferase: cobA (FIU66_01200).
* Hydrogenobyrinate a,c diamide => Cob(II)yrinate a,c diamide. Hydrogenobyrinate a,c diamide + Cobalt ion + ATP + H2O <=> Cob(II)yrinate a,c diamide + Orthophosphate + ADP + H+ (R05227, EC 6.6.1.2). Catalysed by cobaltochelatase CobS: cobS (FIU66_08225); cobaltochelatase CobT: cobT (FIU66_10625).
* 1-Deoxy-D-xylulose 5-phosphate + Iminoglycine + Thiocarboxy-[sulfur-carrier protein] => 2-[(2R,5Z)-2-Carboxy-4-methylthiazol-5(2H)-ylidene]ethyl phosphate. 1-Deoxy-D-xylulose 5-phosphate + Iminoglycine + Thiocarboxy-[sulfur-carrier protein] <=> 2-[(2R,5Z)-2-Carboxy-4-methylthiazol-5(2H)-ylidene]ethyl phosphate + Sulfur-carrier protein + 2 H2O (R10247, EC 2.8.1.10). Catalysed by thiazole synthase: FIU66_14065.
* 4-Amino-2-methyl-5-(phosphooxymethyl)pyrimidine => 4-Amino-5-hydroxymethyl-2-methylpyrimidine diphosphate. ATP + 4-Amino-2-methyl-5-(phosphooxymethyl)pyrimidine <=> ADP + 4-Amino-5-hydroxymethyl-2-methylpyrimidine diphosphate (R04509, EC 2.7.4.7). Catalysed by hydroxymethylpyrimidine/phosphomethylpyrimidine kinase: thiD (FIU66_14050).
* 4-Amino-5-hydroxymethyl-2-methylpyrimidine diphosphate + 2-(2-Carboxy-4-methylthiazol-5-yl)ethyl phosphate => Thiamin monophosphate. 4-Amino-5-hydroxymethyl-2-methylpyrimidine diphosphate + 2-(2-Carboxy-4-methylthiazol-5-yl)ethyl phosphate <=> Thiamin monophosphate + Diphosphate + CO2 (R10712, EC 2.5.1.3). Catalysed by thiamine-phosphate pyrophosphorylase: FIU66_05555, FIU66_14070.
* Demethylmenaquinol => Menaquinol. Demethylmenaquinol + S-Adenosyl-L-methionine <=> Menaquinol + S-Adenosyl-L-homocysteine (R09736, EC 2.1.1.163). Catalysed by demethylmenaquinone methyltransferase / 2-methoxy-6-polyprenyl-1,4-benzoquinol methylase: ubiE.
* Cob(II)yrinate a,c diamide => Adenosyl cobyrinate a,c diamide. 2 ATP + 2 Cob(II)yrinate a,c diamide + [Reduced NADPH---hemoprotein reductase] <=> 2 Triphosphate + 2 Adenosyl cobyrinate a,c diamide + [Oxidized NADPH---hemoprotein reductase] (R12184, EC 2.5.1.17). Catalysed by cob(I)alamin adenosyltransferase: FIU66_11140.
* Adenosyl cobyrinate a,c diamide => Adenosyl cobyrinate hexaamide. Adenosyl cobyrinate a,c diamide + 4 L-Glutamine + 4 ATP + 4 H2O <=> Adenosyl cobyrinate hexaamide + 4 L-Glutamate + 4 Orthophosphate + 4 ADP (R05225, EC 6.3.5.10). Catalysed by adenosylcobyric acid synthase: FIU66_11845.
* Adenosyl cobyrinate hexaamide => Adenosyl cobinamide. ATP + Adenosyl cobyrinate hexaamide + (R)-1-Aminopropan-2-ol <=> ADP + Orthophosphate + Adenosyl cobinamide (R07302, EC 6.3.1.10). Catalysed by cobalamin biosynthesis protein CobC: FIU66_09295.
* Adenosyl cobyrinate hexaamide => Adenosyl cobinamide phosphate. Adenosyl cobyrinate hexaamide + D-1-Aminopropan-2-ol O-phosphate + ATP <=> Adenosyl cobinamide phosphate + ADP + Orthophosphate (R06529, EC 6.3.1.10). Catalysed by cobalamin biosynthesis protein CobC: FIU66_09295.
* Coproporphyrin III => Fe-coproporphyrin III. Fe-coproporphyrin III + 2 H+ <=> Coproporphyrin III + Fe2+ (R11329, EC 4.99.1.9). Catalysed by protoporphyrin/coproporphyrin ferrochelatase: FIU66_02660.
* L-Formylkynurenine => L-Kynurenine. L-Formylkynurenine + H2O <=> Formate + L-Kynurenine (R01959, EC 3.5.1.9). Catalysed by arylformamidase: FIU66_03535.
* 3-Hydroxy-L-kynurenine => 3-Hydroxyanthranilate. 3-Hydroxy-L-kynurenine + H2O <=> 3-Hydroxyanthranilate + L-Alanine (R02668, EC 3.7.1.3). Catalysed by kynureninase: kynU (FIU66_01765).
* Nicotinate D-ribonucleotide => Deamino-NAD+. ATP + Nicotinate D-ribonucleotide <=> Diphosphate + Deamino-NAD+ (R03005, EC 2.7.7.18). Catalysed by nicotinate-nucleotide adenylyltransferase: FIU66_08880.
* Deamino-NAD+ => NAD+. ATP + Deamino-NAD+ + Ammonia <=> AMP + Diphosphate + NAD+ (R00189, EC 6.3.1.5). Catalysed by NAD+ synthase: FIU66_01095.
* Glycine => Iminoglycine. Glycine + Oxygen <=> Iminoglycine + Hydrogen peroxide (R07463, EC 1.4.3.19). Catalysed by glycine oxidase: FIU66_14055.
* Glycine => 5-Aminolevulinate. Succinyl-CoA + Glycine <=> 5-Aminolevulinate + CoA + CO2 (R00830, EC 2.3.1.37). Catalysed by 5-aminolevulinate synthase: hemA (FIU66_10400).
* D-Glucose 1-phosphate => UDP-glucose. UTP + D-Glucose 1-phosphate <=> Diphosphate + UDP-glucose (R00289, EC 2.7.7.9). Catalysed by UTP--glucose-1-phosphate uridylyltransferase: FIU66_00590.
* UDP-glucose => UDP-glucuronate. UDP-glucose + H2O + 2 NAD+ <=> UDP-glucuronate + 2 NADH + 2 H+ (R00286, EC 1.1.1.22). Catalysed by UDPglucose 6-dehydrogenase: FIU66_10460.
* Thiamine => Thiamin diphosphate. ATP + Thiamine <=> AMP + Thiamin diphosphate (R00619, EC 2.7.6.2). Catalysed by thiamine pyrophosphokinase: FIU66_07905.
* 3-Aminopropanal => beta-Alanine. 3-Aminopropanal + NAD+ + H2O <=> beta-Alanine + NADH + H+ (R00904, EC 1.2.1.3). Catalysed by aldehyde dehydrogenase (NAD+): FIU66_01540, FIU66_02895.
* Chorismate => 4-Amino-4-deoxychorismate. Chorismate + L-Glutamine <=> 4-Amino-4-deoxychorismate + L-Glutamate (R01716, EC 2.6.1.85). Catalysed by para-aminobenzoate synthetase component I: FIU66_05755.
* 4-Amino-4-deoxychorismate => 4-Aminobenzoate. 4-Amino-4-deoxychorismate <=> 4-Aminobenzoate + Pyruvate (R05553, EC 4.1.3.38). Catalysed by 4-amino-4-deoxychorismate lyase: FIU66_05760.
* Heme => Heme O. Heme + H2O + trans,trans-Farnesyl diphosphate <=> Heme O + Diphosphate (R07411, EC 2.5.1.141). Catalysed by heme o synthase: FIU66_03105.
* Heme O => Heme A. Heme O + H2O + 2 Acceptor <=> Heme A + 2 Reduced acceptor (R07412, EC 1.17.99.9). Catalysed by heme a synthase: FIU66_05565.
* GTP => 7,8-Dihydroneopterin 3'-triphosphate. GTP + H2O <=> 7,8-Dihydroneopterin 3'-triphosphate + Formate (R00424, EC 3.5.4.16). Catalysed by GTP cyclohydrolase IB: FIU66_02890.
* 4-Methyl-5-(2-phosphooxyethyl)thiazole + 4-Amino-5-hydroxymethyl-2-methylpyrimidine diphosphate => Thiamin monophosphate. 4-Amino-5-hydroxymethyl-2-methylpyrimidine diphosphate + 4-Methyl-5-(2-phosphooxyethyl)thiazole <=> Diphosphate + Thiamin monophosphate (R03223, EC 2.5.1.3). Catalysed by thiamine-phosphate pyrophosphorylase: FIU66_05555, FIU66_14070.
* NAD+ => NADP+. ATP + NAD+ <=> ADP + NADP+ (R00104, EC 2.7.1.23). Catalysed by NAD+ kinase: FIU66_07445.
* Dihydrofolate <=> Folate. Dihydrofolate + NAD+ <=> Folate + NADH + H+ (R02235, EC 1.5.1.3). Catalysed by dihydrofolate reductase: FIU66_06105.
* Folate => Tetrahydrofolate. Tetrahydrofolate + 2 NAD+ <=> Folate + 2 NADH + 2 H+ (R00937, EC 1.5.1.3). Catalysed by dihydrofolate reductase: FIU66_06105.
* Tetrahydrofolate <=> THF-L-glutamate. ATP + Tetrahydrofolate + L-Glutamate <=> ADP + Orthophosphate + THF-L-glutamate (R00942, EC 6.3.2.17). Catalysed by dihydrofolate synthase / folylpolyglutamate synthase: FIU66_01940.
* Folate => Tetrahydrofolate. Tetrahydrofolate + 2 NADP+ <=> Folate + 2 NADPH + 2 H+ (R00940, EC 1.5.1.3). Catalysed by dihydrofolate reductase: FIU66_06105.
* Dihydrofolate <=> Folate. Dihydrofolate + NADP+ <=> Folate + NADPH + H+ (R02236, EC 1.5.1.3). Catalysed by dihydrofolate reductase: FIU66_06105.
* UDP-glucuronate <=> UDP-D-galacturonate (R01385, EC 5.1.3.6). Catalysed by UDP-glucuronate 4-epimerase: FIU66_16000.
* Thiamine => 5-(2-Hydroxyethyl)-4-methylthiazole + 4-Amino-5-hydroxymethyl-2-methylpyrimidine. Thiamine + H2O <=> 4-Amino-5-hydroxymethyl-2-methylpyrimidine + 5-(2-Hydroxyethyl)-4-methylthiazole + H+ (R02133, EC 3.5.99.2). Catalysed by thiaminase (transcriptional activator TenA): FIU66_14085.
* 4-Amino-5-hydroxymethyl-2-methylpyrimidine => 4-Amino-2-methyl-5-(phosphooxymethyl)pyrimidine. ATP + 4-Amino-5-hydroxymethyl-2-methylpyrimidine <=> ADP + 4-Amino-2-methyl-5-(phosphooxymethyl)pyrimidine (R03471, EC 2.7.1.49). Catalysed by hydroxymethylpyrimidine/phosphomethylpyrimidine kinase: thiD.
* Enzyme N6-(dihydrolipoyl)lysine <=> Enzyme N6-(lipoyl)lysine. Enzyme N6-(dihydrolipoyl)lysine + NAD+ <=> Enzyme N6-(lipoyl)lysine + NADH + H+ (R07618, EC 1.8.1.4). Catalysed by dihydrolipoyl dehydrogenase: lpdA (FIU66_03780), FIU66_07495, lpdA (FIU66_10100).
* Pyridoxal <=> Pyridoxal phosphate. ATP + Pyridoxal <=> ADP + Pyridoxal phosphate (R00174, EC 2.7.1.35). Catalysed by pyridoxine kinase: FIU66_08760.
* L-Methionine => S-Adenosyl-L-methionine. Orthophosphate + Diphosphate + S-Adenosyl-L-methionine <=> ATP + L-Methionine + H2O (R00177, EC 2.5.1.6). Catalysed by S-adenosylmethionine synthetase: FIU66_04065.
* Nicotinamide => Nicotinate. Nicotinamide + H2O <=> Nicotinate + Ammonia (R01268, EC 3.5.1.19). Catalysed by nicotinamidase/pyrazinamidase: pncA (FIU66_00660).
* Nicotinate => Nicotinate D-ribonucleotide. Nicotinate D-ribonucleotide + Diphosphate + ADP + Orthophosphate <=> Nicotinate + 5-Phospho-alpha-D-ribose 1-diphosphate + ATP + H2O + H+ (R01724, EC 6.3.4.21). Catalysed by nicotinate phosphoribosyltransferase: pncB (FIU66_00655).
* Cob(I)alamin => Cobamide coenzyme. ATP + Cob(I)alamin <=> Triphosphate + Cobamide coenzyme (R01492, EC 2.5.1.17). Catalysed by cob(I)alamin adenosyltransferase: FIU66_11140.
* Pyridoxine <=> Pyridoxine phosphate. ATP + Pyridoxine <=> ADP + Pyridoxine phosphate (R01909, EC 2.7.1.35). Catalysed by pyridoxine kinase: FIU66_08760.
* 3-(4-Hydroxyphenyl)pyruvate => Homogentisate. 3-(4-Hydroxyphenyl)pyruvate + Oxygen <=> Homogentisate + CO2 (R02521, EC 1.13.11.27). Catalysed by 4-hydroxyphenylpyruvate dioxygenase: hppD (FIU66_17695).
* L-Cysteine => [Enzyme]-S-sulfanylcysteine. [Enzyme]-cysteine + L-Cysteine <=> [Enzyme]-S-sulfanylcysteine + L-Alanine (R07460, EC 2.8.1.7). Catalysed by cysteine desulfurase: FIU66_08065.
* 7,8-Dihydrobiopterin => Tetrahydrobiopterin. Tetrahydrobiopterin + NADP+ <=> 7,8-Dihydrobiopterin + NADPH + H+ (R11765, EC 1.5.1.3). Catalysed by dihydrofolate reductase: FIU66_06105.
* THF-polyglutamate <=> THF-polyglutamate. ATP + THF-polyglutamate(n) + L-Glutamate <=> ADP + Orthophosphate + THF-polyglutamate(n+1) (R04241, EC 6.3.2.17). Catalysed by dihydrofolate synthase / folylpolyglutamate synthase: FIU66_01940.

The pathway described above: Biosynthesis of cofactors - Paracoccus sp. AK26
KEGG pathway paak01240
Class: Pathway map

[Modules complete in this genome]
* Adenine ribonucleotide biosynthesis, IMP => ADP,ATP (M00049)
* Pyrimidine ribonucleotide biosynthesis, UMP => UDP/UTP,CDP/CTP (M00052)
* Glutathione biosynthesis, glutamate => glutathione (M00118)
* Coenzyme A biosynthesis, pantothenate => CoA (M00120)
* Lipoic acid biosynthesis, plants and bacteria, octanoyl-ACP => dihydrolipoyl-E2/H (M00881)
* Molybdenum cofactor biosynthesis, GTP => molybdenum cofactor (M00880)
